One subsystem of 267671.5 (emmamglass/PATHGENN), a genome-scale metabolic model of Leptospira interrogans serovar Copenhageni str. Fiocruz L1-130: 7 reactions and 14 genes.
The model file names no subsystems; reactions are grouped by the subsystem or pathway that their identifiers have in BiGG, VMH, KEGG or MetaCyc, so a group may be only a fragment of its pathway.
The model names genes by KEGG entries, such as xyl:ET495_09035. These are probably homologs, not this organism's own genes.

1. Dttp:Alpha-D-Glucose-1-Phosphate Thymidylyltransferase, EC 2.7.7.24
   TTP + Glucose-1-phosphate <-> PPi + dTDPglucose  (cytosol)
   Genes: xyl:ET495_09035 or lil:LA_3802 or lil:LA_1662

2. Dtdp-Glucose 4,6-Dehydratase, EC 4.2.1.46
   dTDPglucose -> dTDP-4-oxo-6-deoxy-D-glucose + H2O  (cytosol)
   Genes: lil:LA_1606 or lic:LIC_12124

3. dTDP-4-dehydro-6-deoxy-D-glucose 3,5-epimerase, EC 5.1.3.13
   dTDP-4-oxo-6-deoxy-D-glucose <-> dTDP-4-oxo-L-rhamnose  (cytosol)
   Genes: lil:LA_1659 or lil:LA_1633

4. Dtdp-4-Dehydrorhamnose Reductase, EC 1.1.1.133
   dTDP-4-oxo-L-rhamnose + NADPH + H+ <-> dTDP-rhamnose + NADP  (cytosol)
   Genes: lic:LIC_12125

5. Myo-Inositol-1(Or 4)-Monophosphatase, EC 3.1.3.25
   Inositol 3-phosphate + H2O -> Phosphate + L-Inositol  (cytosol)
   Genes: lil:LA_0033 or lic:LIC_11626 or lil:LA_0229 or lie:LIF_A1313

6. myo-Inositol:NAD+ 2-oxidoreductase, EC 1.1.1.18
   NAD + L-Inositol <-> 2-Inosose + NADH + H+  (cytosol)
   Genes: lgn:ABM34_10260

7. Hexokinase, EC 2.7.1.1, 2.7.1.2
   ATP + D-Glucose <-> ADP + H+ + D-glucose-6-phosphate  (cytosol)
   Genes: lil:LA_1437

Subsystem: Streptomycin biosynthesis